One subsystem of model_lp7 (SystemsBioinformatics/pub-data), a genome-scale metabolic model of Lactiplantibacillus plantarum WCFS1: 479 reactions and 389 genes (part 3 of 3).

320. R04560 (10-Formyltetrahydrofolate+1-(5'-Phosphoribosyl)-5-amino-4-imidazolecarboxamide<=>Tetrahydrofolate+1-(5'-Phosphoribosyl)-5-formamido-4-imidazolecarboxamide)
   10-Formyltetrahydrofolate + 1-(5''-Phosphoribosyl)-5-amino-4-imidazolecarboxamide ⇌ 1-(5''-Phosphoribosyl)-5-formamido-4-imidazolecarboxamide + Tetrahydrofolate  (C 00001)
   Genes: lp_2720

321. R00943 (Tetrahydrofolate+Formate+ATP<=>ADP+Orthophosphate+10-Formyltetrahydrofolate)
   Formate + Tetrahydrofolate + ATP ⇌ 10-Formyltetrahydrofolate + ADP + Orthophosphate  (C 00001)
   Genes: lp_1779

322. R01127 (IMP+H2O<=>1-(5'-Phosphoribosyl)-5-formamido-4-imidazolecarboxamide)
   IMP + H2O ⇌ 1-(5''-Phosphoribosyl)-5-formamido-4-imidazolecarboxamide  (C 00001)
   Genes: lp_2720

323. R02301 (ATP+Folinicacid+H+<=>ADP+Orthophosphate+5,10-Methenyltetrahydrofolate)
   Folinic acid + ATP + H+ ⇌ 5,10-Methenyltetrahydrofolate + ADP + Orthophosphate  (C 00001)
   Genes: lp_1570 or lp_0072 or lp_0320

324. R02797 (Taurocholate+H2O<=>Cholicacid+Taurine)
   Taurocholate + H2O ⇌ Cholic acid + Taurine  (C 00001)
   Genes: lp_3362 or lp_3536 or lp_2572 or lp_2691

325. R01682 (L-Cysteate<=>Taurine+CO2)
   L-Cysteate ⇌ CO2 + Taurine  (C 00001)
   Genes: lp_3420

326. R00183 (AMP+H2O<=>Adenosine+Orthophosphate)
   AMP + H2O ⇌ Adenosine + Orthophosphate  (C 00001)
   Genes: lp_2056 or lp_2237

327. R00127 (ATP+AMP<=>2ADP)
   AMP + ATP ⇌ 2 ADP  (C 00001)
   Genes: lp_1058

328. R00124 (ATP+ADP<=>ADP+ATP)
   ⇌ ADP + ATP  (C 00001)
   Genes: lp_0242

329. R02541 (Sphingomyelin+H2O<=>N-Acylsphingosine+Cholinephosphate)
   Sphingomyelin + H2O ⇌ Choline phosphate + N-Acylsphingosine  (C 00001)
   Genes: lp_3127

330. R01021 (ATP+Choline<=>ADP+Cholinephosphate)
   Choline + ATP ⇌ Choline phosphate + ADP  (C 00001)
   Genes: lp_1457

331. R11372 ((8S)-3',8-Cyclo-7,8-dihydroguanosine5'-triphosphate+H2O<=>PrecursorZ+Diphosphate)
   (8S)-3'',8-Cyclo-7,8-dihydroguanosine 5''-triphosphate + H2O ⇌ Precursor Z + Diphosphate  (C 00001)
   Genes: lp_1492

332. R05048 (2,5-Diaminopyrimidinenucleosidetriphosphate<=>2,5-Diamino-6-(5'-triphosphoryl-3',4'-trihydroxy-2'-oxopentyl)-amino-4-oxopyrimidine)
   2,5-Diaminopyrimidine nucleoside triphosphate ⇌ 2,5-Diamino-6-(5''-triphosphoryl-3'',4''-trihydroxy-2''-oxopentyl)-amino-4-oxopyrimidine  (C 00001)

333. R04639 (7,8-Dihydroneopterin3'-triphosphate+H2O<=>2,5-Diamino-6-(5'-triphosphoryl-3',4'-trihydroxy-2'-oxopentyl)-amino-4-oxopyrimidine)
   7,8-Dihydroneopterin 3''-triphosphate + H2O ⇌ 2,5-Diamino-6-(5''-triphosphoryl-3'',4''-trihydroxy-2''-oxopentyl)-amino-4-oxopyrimidine  (C 00001)

334. R07406 (2-Amino-3-oxo-4-phosphonooxybutyrate<=>3-Amino-2-oxopropylphosphate+CO2)
   2-Amino-3-oxo-4-phosphonooxybutyrate ⇌ 3-Amino-2-oxopropyl phosphate + CO2  (C 00001)

335. R02317 ((S)-2,3,4,5-Tetrahydropyridine-2-carboxylate+H2O<=>L-2-Aminoadipate6-semialdehyde)
   (S)-2,3,4,5-Tetrahydropyridine-2-carboxylate + H2O ⇌ L-2-Aminoadipate 6-semialdehyde  (C 00001)

336. R03355 (beta-D-Galactosyl-(1->4)-beta-D-glucosyl-(1<->1)-ceramide+H2O<=>beta-D-Glucosyl-(1<->1)-ceramide+D-Galactose)
   beta-D-Galactosyl-(1->4)-beta-D-glucosyl-(1<->1)-ceramide + H2O ⇌ beta-D-Glucosyl-(1<->1)-ceramide + D-Galactose  (C 00001)
   Genes: lp_3483 or lp_3469 or lp_3484

337. R10619 (D-Galactose<=>alpha-D-Galactose)
   D-Galactose ⇌ alpha-D-Galactose  (C 00001)
   Genes: lp_3487 or lp_3487

338. R01092 (ATP+alpha-D-Galactose<=>ADP+alpha-D-Galactose1-phosphate)
   alpha-D-Galactose + ATP ⇌ alpha-D-Galactose 1-phosphate + ADP  (C 00001)
   Genes: lp_3482

339. R06010 (GM1+H2O<=>GM2+D-Galactose)
   GM1 + H2O ⇌ D-Galactose + GM2  (C 00001)
   Genes: lp_3469 or lp_3483 or lp_3484

340. R07807 (G01977+H2O<=>G13073+D-Galactose)
   00518 + H2O ⇌ 00517 + D-Galactose  (C 00001)
   Genes: lp_3483 or lp_3484 or lp_3469

341. R01678 (Lactose+H2O<=>alpha-D-Glucose+D-Galactose)
   Lactose + H2O ⇌ D-Galactose + alpha-D-Glucose  (C 00001)
   Genes: lp_3484 or lp_3483 or lp_3469

342. R05961 (H2O+Globotriaosylceramide<=>D-Galactose+Lactosylceramide)
   Globotriaosylceramide + H2O ⇌ Lactosylceramide + D-Galactose  (C 00001)
   Genes: lp_3485

343. R02334 (Chitin+H2O<=>Chitobiose+Chitin)
   H2O ⇌ Chitin + Chitobiose  (C 00001)
   Genes: lp_3117 or lp_0869 or lp_3075

344. R09885 (9alpha-Hydroxyandrosta-1,4-diene-3,17-dione<=>3-Hydroxy-9,10-secoandrosta-1,3,5(10)-triene-9,17-dione)
   9alpha-Hydroxyandrosta-1,4-diene-3,17-dione ⇌ 3-Hydroxy-9,10-secoandrosta-1,3,5(10)-triene-9,17-dione  (C 00001)

345. R01009 (GDP-mannose+Dolichylphosphate<=>GDP+DolichylphosphateD-mannose)
   Dolichyl phosphate + GDP-mannose ⇌ GDP + Dolichyl phosphate D-mannose  (C 00001)
   Genes: lp_1524

346. R08555 ((R)-Lactate+N-Acetyl-D-glucosamine6-phosphate<=>N-Acetylmuramicacid6-phosphate+H2O)
   (R)-Lactate + N-Acetyl-D-glucosamine 6-phosphate ⇌ N-Acetylmuramic acid 6-phosphate + H2O  (C 00001)
   Genes: lp_3523

347. R01968 (dGMP+H2O<=>Deoxyguanosine+Orthophosphate)
   H2O + dGMP ⇌ Orthophosphate + Deoxyguanosine  (C 00001)
   Genes: lp_2056 or lp_2237 or lp_0771

348. R03672 (L-Dopachrome+3,4-Dihydroxy-L-phenylalanine<=>2-Carboxy-2,3-dihydro-5,6-dihydroxyindole+Dopaquinone)
   3,4-Dihydroxy-L-phenylalanine + L-Dopachrome ⇌ Dopaquinone + 2-Carboxy-2,3-dihydro-5,6-dihydroxyindole  (C 00001)

349. R02962 (Dopaquinone<=>2-Carboxy-2,3-dihydro-5,6-dihydroxyindole)
   Dopaquinone ⇌ 2-Carboxy-2,3-dihydro-5,6-dihydroxyindole  (C 00001)

350. R03674 (L-Dopachrome<=>5,6-Dihydroxyindole+CO2)
   L-Dopachrome ⇌ CO2 + 5,6-Dihydroxyindole  (C 00001)

351. R01747 (D-Glycerate+NADP+<=>2-Hydroxy-3-oxopropanoate+NADPH+H+)
   D-Glycerate + NADP+ ⇌ 2-Hydroxy-3-oxopropanoate + NADPH + H+  (C 00001)
   Genes: lp_2548

352. R01745 (D-Glycerate+NAD+<=>2-Hydroxy-3-oxopropanoate+NADH+H+)
   D-Glycerate + NAD+ ⇌ 2-Hydroxy-3-oxopropanoate + H+ + NADH  (C 00001)
   Genes: lp_2548

353. R01514 (ATP+D-Glycerate<=>ADP+3-Phospho-D-glycerate)
   D-Glycerate + ATP ⇌ 3-Phospho-D-glycerate + ADP  (C 00001)
   Genes: lp_3266

354. R01516 (2,3-Bisphospho-D-glycerate+Proteinhistidine<=>3-Phospho-D-glycerate+ProteinN(tau)-phospho-L-histidine)
   Protein histidine + 2,3-Bisphospho-D-glycerate ⇌ 3-Phospho-D-glycerate + Protein N(tau)-phospho-L-histidine  (C 00001)
   Genes: lp_0597

355. R01518 (2-Phospho-D-glycerate<=>3-Phospho-D-glycerate)
   2-Phospho-D-glycerate ⇌ 3-Phospho-D-glycerate  (C 00001)
   Genes: lp_0597

356. R05347 (3-Methylbenzylalcohol+NAD+<=>3-Methylbenzaldehyde+NADH+H+)
   3-Methylbenzyl alcohol + NAD+ ⇌ 3-Methylbenzaldehyde + H+ + NADH  (C 00001)
   Genes: lp_3054

357. R00776 ((S)-Ureidoglycolate<=>Glyoxylate+Urea)
   (S)-Ureidoglycolate ⇌ Urea + Glyoxylate  (C 00001)
   Genes: lp_0931

358. R01334 (2-Phosphoglycolate+H2O<=>Glycolate+Orthophosphate)
   2-Phosphoglycolate + H2O ⇌ Glycolate + Orthophosphate  (C 00001)
   Genes: lp_3544 or lp_0872 or lp_1985 or lp_1932 or lp_3138

359. R05287 (Chloroaceticacid+H2O<=>Glycolate+Hydrochloricacid)
   Chloroacetic acid + H2O ⇌ Hydrochloric acid + Glycolate  (C 00001)
   Genes: lp_2835 or lp_2879

360. R05483 (1,2,4-Trichlorobenzene+Hydrochloricacid<=>1,3,4,6-Tetrachloro-1,4-cyclohexadiene)
   Hydrochloric acid + 1,2,4-Trichlorobenzene ⇌ 1,3,4,6-Tetrachloro-1,4-cyclohexadiene  (C 00001)

361. R01074 (ATP+Biotin<=>Diphosphate+Biotinyl-5'-AMP)
   Biotin + ATP ⇌ Biotinyl-5''-AMP + Diphosphate  (C 00001)
   Genes: lp_0337

362. R05145 (Biotinyl-5'-AMP+Apo-[carboxylase]<=>AMP+Holo-[carboxylase])
   Apo-[carboxylase] + Biotinyl-5''-AMP ⇌ Holo-[carboxylase] + AMP  (C 00001)
   Genes: lp_0337

363. R03066 (6-(Hydroxymethyl)-7,8-dihydropterin+4-Aminobenzoate<=>Dihydropteroate+H2O)
   4-Aminobenzoate + 6-(Hydroxymethyl)-7,8-dihydropterin ⇌ Dihydropteroate + H2O  (C 00001)
   Genes: lp_3294

364. R03067 (6-Hydroxymethyl-7,8-dihydropterindiphosphate+4-Aminobenzoate<=>Diphosphate+Dihydropteroate)
   6-Hydroxymethyl-7,8-dihydropterin diphosphate + 4-Aminobenzoate ⇌ Diphosphate + Dihydropteroate  (C 00001)
   Genes: lp_3294

365. R07770 (ATP+(R)-Lipoate<=>Diphosphate+Lipoyl-AMP)
   (R)-Lipoate + ATP ⇌ Diphosphate + Lipoyl-AMP  (C 00001)
   Genes: lp_2643

366. R07771 (Lipoyl-AMP+Apoprotein<=>ProteinN6-(lipoyl)lysine+AMP)
   Lipoyl-AMP + Apoprotein ⇌ AMP + Protein N6-(lipoyl)lysine  (C 00001)
   Genes: lp_2643

367. R11143 (ATP+(R)-Lipoate+Apoprotein<=>ProteinN6-(lipoyl)lysine+AMP+Diphosphate)
   Apoprotein + (R)-Lipoate + ATP ⇌ AMP + Diphosphate + Protein N6-(lipoyl)lysine  (C 00001)
   Genes: lp_2643

368. R05282 (4-Methylbenzylalcohol+NAD+<=>p-Tolualdehyde+NADH+H+)
   4-Methylbenzyl alcohol + NAD+ ⇌ p-Tolualdehyde + H+ + NADH  (C 00001)
   Genes: lp_3054

369. R04035 (1-(5-Phospho-D-ribosyl)-ATP+H2O<=>Phosphoribosyl-AMP+Diphosphate)
   1-(5-Phospho-D-ribosyl)-ATP + H2O ⇌ Phosphoribosyl-AMP + Diphosphate  (C 00001)
   Genes: lp_2552

370. R04037 (Phosphoribosyl-AMP+H2O<=>5-(5-Phospho-D-ribosylaminoformimino)-1-(5-phosphoribosyl)-imidazole-4-carboxamide)
   Phosphoribosyl-AMP + H2O ⇌ 5-(5-Phospho-D-ribosylaminoformimino)-1-(5-phosphoribosyl)-imidazole-4-carboxamide  (C 00001)
   Genes: lp_2553

371. R04640 (5-(5-Phospho-D-ribosylaminoformimino)-1-(5-phosphoribosyl)-imidazole-4-carboxamide<=>N-(5'-Phospho-D-1'-ribulosylformimino)-5-amino-1-(5''-phospho-D-ribosyl)-4-imidazolecarboxamide)
   5-(5-Phospho-D-ribosylaminoformimino)-1-(5-phosphoribosyl)-imidazole-4-carboxamide ⇌ N-(5''-Phospho-D-1''-ribulosylformimino)-5-amino-1-(5''''-phospho-D-ribosyl)-4-imidazolecarboxamide  (C 00001)
   Genes: lp_2556

372. R00517 (GTP+Cytidine<=>GDP+CMP)
   Cytidine + GTP ⇌ GDP + CMP  (C 00001)
   Genes: lp_1562

373. R03919 (Sinapylalcohol<=>Syringyllignin)
   Sinapyl alcohol ⇌ Syringyl lignin  (C 00001)
   Genes: lp_0374

374. R05348 (2-Methylbenzylalcohol+NAD+<=>2-Methylbenzaldehyde+NADH+H+)
   2-Methylbenzyl alcohol + NAD+ ⇌ 2-Methylbenzaldehyde + H+ + NADH  (C 00001)
   Genes: lp_3054

375. R01121 (ATP+(R)-5-Diphosphomevalonate<=>ADP+Orthophosphate+Isopentenyldiphosphate+CO2)
   (R)-5-Diphosphomevalonate + ATP ⇌ Isopentenyl diphosphate + CO2 + ADP + Orthophosphate  (C 00001)
   Genes: lp_1734

376. R02003 (Geranyldiphosphate+Isopentenyldiphosphate<=>Diphosphate+trans,trans-Farnesyldiphosphate)
   Isopentenyl diphosphate + Geranyl diphosphate ⇌ Diphosphate + trans,trans-Farnesyl diphosphate  (C 00001)
   Genes: lp_1602

377. R01122 (Dimethylallyldiphosphate+tRNA<=>Diphosphate+tRNAcontaining6-isopentenyladenosine)
   Dimethylallyl diphosphate + tRNA ⇌ tRNA containing 6-isopentenyladenosine + Diphosphate  (C 00001)
   Genes: lp_1579

378. R00513 (ATP+Cytidine<=>ADP+CMP)
   Cytidine + ATP ⇌ CMP + ADP  (C 00001)
   Genes: lp_1562

379. R04429 (Butyryl-[acp]+NAD+<=>But-2-enoyl-[acyl-carrierprotein]+NADH+H+)
   Butyryl-[acp] + NAD+ ⇌ But-2-enoyl-[acyl-carrier protein] + H+ + NADH  (C 00001)
   Genes: lp_0912 or lp_1681

380. R04428 ((3R)-3-Hydroxybutanoyl-[acyl-carrierprotein]<=>But-2-enoyl-[acyl-carrierprotein]+H2O)
   (3R)-3-Hydroxybutanoyl-[acyl-carrier protein] ⇌ But-2-enoyl-[acyl-carrier protein] + H2O  (C 00001)
   Genes: lp_1670

381. R04568 ((3R)-3-Hydroxytetradecanoyl-[acyl-carrierprotein]<=>trans-Tetradec-2-enoyl-[acp]+H2O)
   (3R)-3-Hydroxytetradecanoyl-[acyl-carrier protein] ⇌ trans-Tetradec-2-enoyl-[acp] + H2O  (C 00001)
   Genes: lp_1670

382. R04966 (Tetradecanoyl-[acp]+NAD+<=>trans-Tetradec-2-enoyl-[acp]+NADH+H+)
   NAD+ + Tetradecanoyl-[acp] ⇌ trans-Tetradec-2-enoyl-[acp] + H+ + NADH  (C 00001)
   Genes: lp_1681 or lp_0912

383. R00310 (Protoporphyrin+Fe2+<=>Heme+2H+)
   Fe2+ + Protoporphyrin ⇌ Heme + 2 H+  (C 00001)
   Genes: lp_1296

384. R00330 (ATP+GDP<=>ADP+GTP)
   GDP + ATP ⇌ GTP + ADP  (C 00001)
   Genes: lp_0242

385. R00602 (Methanol+Hydrogenperoxide<=>Formaldehyde+2H2O)
   Hydrogen peroxide + Methanol ⇌ Formaldehyde + 2 H2O  (C 00001)
   Genes: lp_0374

386. R07939 (Caffeine+NADPH+Oxygen+H+<=>1,7-Dimethylxanthine+NADP++Formaldehyde+H2O)
   1,2-Diacyl-sn-glycerol + Caffeine + NADPH + ATP + H+ + Oxygen ⇌ 1,7-Dimethylxanthine + NADP+ + Phosphatidate + Formaldehyde + ADP + H2O  (C 00001)
   Genes: lp_1968 or lp_1150 or lp_2159

387. R02241 (Phosphatidate+CoA<=>1-Acyl-sn-glycerol3-phosphate+Acyl-CoA)
   CoA + Phosphatidate ⇌ Acyl-CoA + 1-Acyl-sn-glycerol 3-phosphate  (C 00001)
   Genes: lp_2060

388. R05233 (trans-3-Chloro-2-propene-1-ol+NAD+<=>trans-3-Chloroallylaldehyde+NADH+H+)
   NAD+ + trans-3-Chloro-2-propene-1-ol ⇌ trans-3-Chloroallyl aldehyde + H+ + NADH  (C 00001)
   Genes: lp_1665 or lp_2346 or lp_1521 or lp_2873

389. R05234 (cis-3-Chloro-2-propene-1-ol+NAD+<=>cis-3-Chloroallylaldehyde+NADH+H+)
   NAD+ + cis-3-Chloro-2-propene-1-ol ⇌ cis-3-Chloroallyl aldehyde + H+ + NADH  (C 00001)
   Genes: lp_1521 or lp_1665 or lp_2873 or lp_2346

390. R00847 (ATP+Glycerol<=>ADP+sn-Glycerol3-phosphate)
   Glycerol + ATP ⇌ sn-Glycerol 3-phosphate + ADP  (C 00001)
   Genes: lp_0372 or lp_0834 or lp_0370

391. R03166 (Hydroxymethylbilane<=>UroporphyrinogenI+H2O)
   Hydroxymethylbilane ⇌ Uroporphyrinogen I + H2O  (C 00001)

392. R09735 (Adenylatedmolybdopterin+Molybdate<=>Molybdoenzymemolybdenumcofactor+AMP+H2O)
   Molybdate + Adenylated molybdopterin ⇌ Molybdoenzyme molybdenum cofactor + AMP + H2O  (C 00001)
   Genes: lp_1494

393. R11581 (Molybdoenzymemolybdenumcofactor+GTP<=>Guanylylmolybdenumcofactor+Diphosphate)
   Molybdoenzyme molybdenum cofactor + GTP ⇌ Guanylyl molybdenum cofactor + Diphosphate  (C 00001)
   Genes: lp_1491

394. R01541 (ATP+2-Dehydro-3-deoxy-D-gluconate<=>ADP+2-Dehydro-3-deoxy-6-phospho-D-gluconate)
   2-Dehydro-3-deoxy-D-gluconate + ATP ⇌ 2-Dehydro-3-deoxy-6-phospho-D-gluconate + ADP  (C 00001)
   Genes: lp_0253

395. R03186 (2Monodehydroascorbate<=>Dehydroascorbate+Ascorbate)
   2 Monodehydroascorbate ⇌ Dehydroascorbate + Ascorbate  (C 00001)

396. R00647 (Ascorbate<=>L-xylo-Hexulonolactone)
   Ascorbate ⇌ L-xylo-Hexulonolactone  (C 00001)

397. R01433 (D-Xylose+1,4-beta-D-Xylan<=>1,4-beta-D-Xylan+H2O)
   D-Xylose ⇌ 1,4-beta-D-Xylan + H2O  (C 00001)
   Genes: lp_0396

398. R00104 (ATP+NAD+<=>ADP+NADP+)
   NAD+ + ATP ⇌ NADP+ + ADP  (C 00001)
   Genes: lp_2222

399. R00103 (NAD++H2O<=>AMP+NicotinamideD-ribonucleotide)
   NAD+ + H2O ⇌ Nicotinamide D-ribonucleotide + AMP  (C 00001)
   Genes: lp_3123 or lp_2922

400. R00137 (ATP+NicotinamideD-ribonucleotide<=>Diphosphate+NAD+)
   Nicotinamide D-ribonucleotide + ATP ⇌ NAD+ + Diphosphate  (C 00001)
   Genes: lp_1530 or lp_1531

401. R04965 ((R)-3-Hydroxydodecanoyl-[acp]<=>trans-Dodec-2-enoyl-[acp]+H2O)
   (R)-3-Hydroxydodecanoyl-[acp] ⇌ trans-Dodec-2-enoyl-[acp] + H2O  (C 00001)
   Genes: lp_1670

402. R04724 (Dodecanoyl-[acyl-carrierprotein]+NAD+<=>trans-Dodec-2-enoyl-[acp]+NADH+H+)
   Dodecanoyl-[acyl-carrier protein] + NAD+ ⇌ trans-Dodec-2-enoyl-[acp] + H+ + NADH  (C 00001)
   Genes: lp_0912 or lp_1681

403. R02124 (Retinol+NAD+<=>Retinal+NADH+H+)
   NAD+ + Retinol ⇌ Retinal + H+ + NADH  (C 00001)
   Genes: lp_1521 or lp_2873 or lp_2346 or lp_1665

404. R02288 (4-Imidazolone-5-propanoate+H2O<=>N-Formimino-L-glutamate)
   4-Imidazolone-5-propanoate + H2O ⇌ N-Formimino-L-glutamate  (C 00001)
   Genes: lp_3684

405. R05844 (Strictosidineaglycone<=>Dialdehyde)
   Strictosidine aglycone ⇌ Dialdehyde  (C 00001)

406. R05845 (Dialdehyde+H+<=>4,21-Dehydrocorynantheinealdehyde+H2O)
   Dialdehyde + H+ ⇌ 4,21-Dehydrocorynantheine aldehyde + H2O  (C 00001)

407. R05824 (4,21-Dehydrocorynantheinealdehyde<=>4,21-Dehydrogeissoschizine)
   4,21-Dehydrocorynantheine aldehyde ⇌ 4,21-Dehydrogeissoschizine  (C 00001)

408. R05846 (4,21-Dehydrogeissoschizine<=>Cathenamine)
   4,21-Dehydrogeissoschizine ⇌ Cathenamine  (C 00001)

409. R04701 (6-Hydroxyprotopine<=>Dihydrosanguinarine+2H2O)
   6-Hydroxyprotopine ⇌ Dihydrosanguinarine + 2 H2O  (C 00001)

410. R04969 (Hexadecanoyl-[acp]+NAD+<=>trans-Hexadec-2-enoyl-[acp]+NADH+H+)
   NAD+ + Hexadecanoyl-[acp] ⇌ trans-Hexadec-2-enoyl-[acp] + H+ + NADH  (C 00001)
   Genes: lp_0912 or lp_1681

411. R04544 ((3R)-3-Hydroxypalmitoyl-[acyl-carrierprotein]<=>trans-Hexadec-2-enoyl-[acp]+H2O)
   (3R)-3-Hydroxypalmitoyl-[acyl-carrier protein] ⇌ trans-Hexadec-2-enoyl-[acp] + H2O  (C 00001)
   Genes: lp_1670

412. R02596 (Coniferylalcohol<=>Guaiacyllignin)
   Coniferyl alcohol ⇌ Guaiacyl lignin  (C 00001)
   Genes: lp_0374

413. R04954 ((R)-3-Hydroxyhexanoyl-[acp]<=>trans-Hex-2-enoyl-[acp]+H2O)
   (R)-3-Hydroxyhexanoyl-[acp] ⇌ trans-Hex-2-enoyl-[acp] + H2O  (C 00001)
   Genes: lp_1670

414. R04955 (Hexanoyl-[acp]+NAD+<=>trans-Hex-2-enoyl-[acp]+NADH+H+)
   NAD+ + Hexanoyl-[acp] ⇌ trans-Hex-2-enoyl-[acp] + H+ + NADH  (C 00001)
   Genes: lp_1681 or lp_0912

415. R04958 (Octanoyl-[acp]+NAD+<=>trans-Oct-2-enoyl-[acp]+NADH+H+)
   NAD+ + Octanoyl-[acp] ⇌ trans-Oct-2-enoyl-[acp] + H+ + NADH  (C 00001)
   Genes: lp_1681 or lp_0912

416. R04537 ((3R)-3-Hydroxyoctanoyl-[acyl-carrierprotein]<=>trans-Oct-2-enoyl-[acp]+H2O)
   (3R)-3-Hydroxyoctanoyl-[acyl-carrier protein] ⇌ trans-Oct-2-enoyl-[acp] + H2O  (C 00001)
   Genes: lp_1670

417. R04961 (Decanoyl-[acp]+NAD+<=>trans-Dec-2-enoyl-[acp]+NADH+H+)
   NAD+ + Decanoyl-[acp] ⇌ trans-Dec-2-enoyl-[acp] + H+ + NADH  (C 00001)
   Genes: lp_0912 or lp_1681

418. R04535 ((3R)-3-Hydroxydecanoyl-[acyl-carrierprotein]<=>trans-Dec-2-enoyl-[acp]+H2O)
   (3R)-3-Hydroxydecanoyl-[acyl-carrier protein] ⇌ trans-Dec-2-enoyl-[acp] + H2O  (C 00001)
   Genes: lp_1670

419. R01773 (L-Homoserine+NAD+<=>L-Aspartate4-semialdehyde+NADH+H+)
   L-Homoserine + NAD+ ⇌ L-Aspartate 4-semialdehyde + H+ + NADH  (C 00001)
   Genes: lp_0571 or lp_2535

420. R01775 (L-Homoserine+NADP+<=>L-Aspartate4-semialdehyde+NADPH+H+)
   L-Homoserine + NADP+ ⇌ NADPH + L-Aspartate 4-semialdehyde + H+  (C 00001)
   Genes: lp_0571 or lp_2535

421. R00160 (FAD+H2O<=>AMP+FMN)
   FAD + H2O ⇌ AMP + FMN  (C 00001)
   Genes: lp_2922

422. R00549 (ATP+Riboflavin<=>ADP+FMN)
   Riboflavin + ATP ⇌ FMN + ADP  (C 00001)
   Genes: lp_2031 or lp_0850

423. R00161 (ATP+FMN<=>Diphosphate+FAD)
   FMN + ATP ⇌ FAD + Diphosphate  (C 00001)
   Genes: lp_2031

424. R00156 (ATP+UDP<=>ADP+UTP)
   UDP + ATP ⇌ UTP + ADP  (C 00001)
   Genes: lp_0242

425. R00516 (UTP+Cytidine<=>UDP+CMP)
   Cytidine + UTP ⇌ UDP + CMP  (C 00001)
   Genes: lp_1562

426. R01771 (ATP+L-Homoserine<=>ADP+O-Phospho-L-homoserine)
   L-Homoserine + ATP ⇌ O-Phospho-L-homoserine + ADP  (C 00001)
   Genes: lp_0572

427. R03013 (L-Histidinolphosphate+H2O<=>L-Histidinol+Orthophosphate)
   L-Histidinol phosphate + H2O ⇌ L-Histidinol + Orthophosphate  (C 00001)
   Genes: lp_2563

428. R03012 (L-Histidinol+NAD+<=>L-Histidinal+NADH+H+)
   NAD+ + L-Histidinol ⇌ L-Histidinal + H+ + NADH  (C 00001)
   Genes: lp_2559

429. R01163 (L-Histidinal+H2O+NAD+<=>L-Histidine+NADH+H+)
   NAD+ + L-Histidinal + H2O ⇌ L-Histidine + H+ + NADH  (C 00001)
   Genes: lp_2559

430. R01353 (ATP+Propanoate<=>ADP+Propanoylphosphate)
   Propanoate + ATP ⇌ Propanoyl phosphate + ADP  (C 00001)
   Genes: lp_0310 or lp_0210

431. R00921 (Propanoyl-CoA+Orthophosphate<=>Propanoylphosphate+CoA)
   Propanoyl-CoA + Orthophosphate ⇌ Propanoyl phosphate + CoA  (C 00001)
   Genes: lp_0807

432. R05634 (4-(Cytidine5'-diphospho)-2-C-methyl-D-erythritol+ATP<=>2-Phospho-4-(cytidine5'-diphospho)-2-C-methyl-D-erythritol+ADP)
   4-(Cytidine 5''-diphospho)-2-C-methyl-D-erythritol + ATP ⇌ 2-Phospho-4-(cytidine 5''-diphospho)-2-C-methyl-D-erythritol + ADP  (C 00001)
   Genes: lp_0460

433. R03018 (ATP+Pantothenate<=>ADP+D-4'-Phosphopantothenate)
   Pantothenate + ATP ⇌ D-4''-Phosphopantothenate + ADP  (C 00001)
   Genes: lp_0913

434. R01909 (ATP+Pyridoxine<=>ADP+Pyridoxinephosphate)
   ATP + Pyridoxine ⇌ Pyridoxine phosphate + ADP  (C 00001)
   Genes: lp_0863

435. R00278 (Pyridoxinephosphate+Oxygen<=>Hydrogenperoxide+Pyridoxalphosphate)
   Pyridoxine phosphate + Oxygen ⇌ Hydrogen peroxide + Pyridoxal phosphate  (C 00001)
   Genes: lp_3490

436. R00277 (Pyridoxaminephosphate+H2O+Oxygen<=>Pyridoxalphosphate+Ammonia+Hydrogenperoxide)
   Pyridoxamine phosphate + H2O + Oxygen ⇌ Hydrogen peroxide + Pyridoxal phosphate + Ammonia  (C 00001)
   Genes: lp_3490

437. R00174 (ATP+Pyridoxal<=>ADP+Pyridoxalphosphate)
   Pyridoxal + ATP ⇌ Pyridoxal phosphate + ADP  (C 00001)
   Genes: lp_0863

438. R01126 (IMP+H2O<=>Inosine+Orthophosphate)
   IMP + H2O ⇌ Inosine + Orthophosphate  (C 00001)
   Genes: lp_2237 or lp_2056

439. R01130 (IMP+NAD++H2O<=>Xanthosine5'-phosphate+NADH+H+)
   NAD+ + IMP + H2O ⇌ Xanthosine 5''-phosphate + H+ + NADH  (C 00001)
   Genes: lp_2671 or lp_2265

440. R02719 (Xanthosine5'-phosphate+H2O<=>Xanthosine+Orthophosphate)
   Xanthosine 5''-phosphate + H2O ⇌ Xanthosine + Orthophosphate  (C 00001)
   Genes: lp_2056 or lp_2237

441. R08557 (Choline+NAD+<=>Betainealdehyde+NADH+H+)
   Choline + NAD+ ⇌ Betaine aldehyde + H+ + NADH  (C 00001)
   Genes: lp_1521 or lp_1665 or lp_2346 or lp_2873

442. R08558 (Choline+NADP+<=>Betainealdehyde+NADPH+H+)
   Choline + NADP+ ⇌ NADPH + Betaine aldehyde + H+  (C 00001)
   Genes: lp_1665 or lp_1521 or lp_2873 or lp_2346

443. R04007 (4-Coumarylalcohol<=>p-Hydroxyphenyllignin)
   4-Coumaryl alcohol ⇌ p-Hydroxyphenyl lignin  (C 00001)
   Genes: lp_0374

444. R01186 (myo-Inositol4-phosphate+H2O<=>myo-Inositol+Orthophosphate)
   myo-Inositol 4-phosphate + H2O ⇌ myo-Inositol + Orthophosphate  (C 00001)
   Genes: lp_2147

445. R01187 (1D-myo-Inositol3-phosphate+H2O<=>myo-Inositol+Orthophosphate)
   NADP+ + 3beta-Hydroxy-4beta-methyl-5alpha-cholest-7-ene-4alpha-carboxylate + 1D-myo-Inositol 3-phosphate + H2O ⇌ myo-Inositol + CO2 + NADPH + 4alpha-Methyl-5alpha-cholest-7-en-3-one + Orthophosphate + H+  (C 00001)
   Genes: lp_2147

446. R01183 (myo-Inositol+NAD+<=>2,4,6/3,5-Pentahydroxycyclohexanone+NADH+H+)
   myo-Inositol + NAD+ ⇌ 2,4,6/3,5-Pentahydroxycyclohexanone + H+ + NADH  (C 00001)
   Genes: lp_3612 or lp_3608

447. R02782 (2,4,6/3,5-Pentahydroxycyclohexanone<=>3D-3,5/4-Trihydroxycyclohexane-1,2-dione+H2O)
   2,4,6/3,5-Pentahydroxycyclohexanone ⇌ 3D-3,5/4-Trihydroxycyclohexane-1,2-dione + H2O  (C 00001)
   Genes: lp_3607

448. R02493 (ATP+Pyridoxamine<=>ADP+Pyridoxaminephosphate)
   Pyridoxamine + ATP ⇌ Pyridoxamine phosphate + ADP  (C 00001)
   Genes: lp_0863

449. R01710 (Pyridoxamine+H2O+Oxygen<=>Pyridoxal+Ammonia+Hydrogenperoxide)
   Pyridoxamine + H2O + Oxygen ⇌ Pyridoxal + Hydrogen peroxide + Ammonia  (C 00001)
   Genes: lp_3490

450. R01711 (Pyridoxine+Oxygen<=>Pyridoxal+Hydrogenperoxide)
   Oxygen + Pyridoxine ⇌ Pyridoxal + Hydrogen peroxide  (C 00001)
   Genes: lp_3490

451. R02630 (ProteinN(pi)-phospho-L-histidine+D-Mannose<=>Proteinhistidine+D-Mannose6-phosphate)
   D-Mannose + Protein N(pi)-phospho-L-histidine ⇌ Protein histidine + D-Mannose 6-phosphate  (C 00001)
   Genes: lp_3136 or lp_0934

452. R04323 (2-Amino-3-carboxymuconatesemialdehyde<=>2-Aminomuconatesemialdehyde+CO2)
   2-Amino-3-carboxymuconate semialdehyde ⇌ CO2 + 2-Aminomuconate semialdehyde  (C 00001)
   Genes: lp_3228

453. R11765 (Tetrahydrobiopterin+NADP+<=>7,8-Dihydrobiopterin+NADPH+H+)
   NADP+ + Tetrahydrobiopterin ⇌ NADPH + 7,8-Dihydrobiopterin + H+  (C 00001)
   Genes: lp_2826

454. R04448 (ATP+5-(2-Hydroxyethyl)-4-methylthiazole<=>ADP+4-Methyl-5-(2-phosphooxyethyl)thiazole)
   5-(2-Hydroxyethyl)-4-methylthiazole + ATP ⇌ 4-Methyl-5-(2-phosphooxyethyl)thiazole + ADP  (C 00001)
   Genes: lp_0113

455. R03223 (4-Amino-5-hydroxymethyl-2-methylpyrimidinediphosphate+4-Methyl-5-(2-phosphooxyethyl)thiazole<=>Diphosphate+Thiaminmonophosphate)
   4-Amino-5-hydroxymethyl-2-methylpyrimidine diphosphate + 4-Methyl-5-(2-phosphooxyethyl)thiazole ⇌ Thiamin monophosphate + Diphosphate  (C 00001)
   Genes: lp_0115

456. R00615 (Thiamindiphosphate+H2O<=>Thiaminmonophosphate+Orthophosphate)
   Thiamin diphosphate + H2O ⇌ Thiamin monophosphate + Orthophosphate  (C 00001)
   Genes: lp_3382

457. R10712 (4-Amino-5-hydroxymethyl-2-methylpyrimidinediphosphate+2-(2-Carboxy-4-methylthiazol-5-yl)ethylphosphate<=>Thiaminmonophosphate+Diphosphate+CO2)
   2-(2-Carboxy-4-methylthiazol-5-yl)ethyl phosphate + 4-Amino-5-hydroxymethyl-2-methylpyrimidine diphosphate ⇌ Thiamin monophosphate + CO2 + Diphosphate  (C 00001)
   Genes: lp_0115

458. R02135 (Thiaminmonophosphate+H2O<=>Thiamine+Orthophosphate)
   Thiamin monophosphate + H2O ⇌ Thiamine + Orthophosphate  (C 00001)
   Genes: lp_0551

459. R00619 (ATP+Thiamine<=>AMP+Thiamindiphosphate)
   Thiamine + ATP ⇌ Thiamin diphosphate + AMP  (C 00001)
   Genes: lp_1622

460. R11319 (Thiamindiphosphate+ADP<=>Thiamintriphosphate+AMP)
   Thiamin diphosphate + ADP ⇌ AMP + Thiamin triphosphate  (C 00001)
   Genes: lp_1058

461. R03470 (2-Carboxy-2,5-dihydro-5-oxofuran-2-acetate<=>2-Oxo-2,3-dihydrofuran-5-acetate+CO2)
   2-Carboxy-2,5-dihydro-5-oxofuran-2-acetate ⇌ CO2 + 2-Oxo-2,3-dihydrofuran-5-acetate  (C 00001)
   Genes: lp_2853 or lp_2852

462. R03471 (ATP+4-Amino-5-hydroxymethyl-2-methylpyrimidine<=>ADP+4-Amino-2-methyl-5-(phosphooxymethyl)pyrimidine)
   4-Amino-5-hydroxymethyl-2-methylpyrimidine + ATP ⇌ 4-Amino-2-methyl-5-(phosphooxymethyl)pyrimidine + ADP  (C 00001)
   Genes: lp_0114

463. R04509 (ATP+4-Amino-2-methyl-5-(phosphooxymethyl)pyrimidine<=>ADP+4-Amino-5-hydroxymethyl-2-methylpyrimidinediphosphate)
   4-Amino-2-methyl-5-(phosphooxymethyl)pyrimidine + ATP ⇌ 4-Amino-5-hydroxymethyl-2-methylpyrimidine diphosphate + ADP  (C 00001)
   Genes: lp_0114

464. R02466 (3-Sulfino-L-alanine<=>Hypotaurine+CO2)
   3-Sulfino-L-alanine ⇌ Hypotaurine + CO2  (C 00001)
   Genes: lp_3420

465. R02412 (ATP+Shikimate<=>ADP+Shikimate3-phosphate)
   Shikimate + ATP ⇌ Shikimate 3-phosphate + ADP  (C 00001)
   Genes: lp_2033

466. R04880 (3,4-Dihydroxyphenylethyleneglycol+NAD+<=>3,4-Dihydroxymandelaldehyde+NADH+H+)
   3,4-Dihydroxyphenylethyleneglycol + NAD+ ⇌ 3,4-Dihydroxymandelaldehyde + H+ + NADH  (C 00001)
   Genes: lp_1521 or lp_2346 or lp_1665 or lp_2873

467. R02472 ((R)-Pantoate+NADP+<=>2-Dehydropantoate+NADPH+H+)
   (R)-Pantoate + NADP+ ⇌ 2-Dehydropantoate + NADPH + H+  (C 00001)
   Genes: lp_2788 or lp_2532

468. R04620 (7,8-Dihydroneopterin3'-triphosphate+3H2O<=>7,8-Dihydroneopterin+3Orthophosphate)
   7,8-Dihydroneopterin 3''-triphosphate + 3 H2O ⇌ 7,8-Dihydroneopterin + 3 Orthophosphate  (C 00001)
   Genes: lp_0551

469. R03503 (ATP+6-(Hydroxymethyl)-7,8-dihydropterin<=>AMP+6-Hydroxymethyl-7,8-dihydropterindiphosphate)
   6-(Hydroxymethyl)-7,8-dihydropterin + ATP ⇌ AMP + 6-Hydroxymethyl-7,8-dihydropterin diphosphate  (C 00001)
   Genes: lp_3298

470. R02088 (dAMP+H2O<=>Deoxyadenosine+Orthophosphate)
   dAMP + H2O ⇌ Deoxyadenosine + Orthophosphate  (C 00001)
   Genes: lp_0771 or lp_2237 or lp_2056

471. R03509 (N-(5-Phospho-D-ribosyl)anthranilate<=>1-(2-Carboxyphenylamino)-1-deoxy-D-ribulose5-phosphate)
   N-(5-Phospho-D-ribosyl)anthranilate ⇌ 1-(2-Carboxyphenylamino)-1-deoxy-D-ribulose 5-phosphate  (C 00001)
   Genes: lp_1656

472. R03508 (1-(2-Carboxyphenylamino)-1-deoxy-D-ribulose5-phosphate<=>Indoleglycerolphosphate+CO2+H2O)
   1-(2-Carboxyphenylamino)-1-deoxy-D-ribulose 5-phosphate ⇌ CO2 + Indoleglycerol phosphate + H2O  (C 00001)
   Genes: lp_1655

473. R00066 (26,7-Dimethyl-8-(D-ribityl)lumazine<=>Riboflavin+5-Amino-6-(1-D-ribitylamino)uracil)
   2 6,7-Dimethyl-8-(D-ribityl)lumazine ⇌ 5-Amino-6-(1-D-ribitylamino)uracil + Riboflavin  (C 00001)
   Genes: lp_1436

474. R04457 (5-Amino-6-(1-D-ribitylamino)uracil+L-3,4-Dihydroxybutan-2-one4-phosphate<=>6,7-Dimethyl-8-(D-ribityl)lumazine+2H2O+Orthophosphate)
   L-3,4-Dihydroxybutan-2-one 4-phosphate + 5-Amino-6-(1-D-ribitylamino)uracil ⇌ 6,7-Dimethyl-8-(D-ribityl)lumazine + Orthophosphate + 2 H2O  (C 00001)
   Genes: lp_1438

475. R08362 (Trypanothione+ROOH<=>Trypanothionedisulfide+H2O+ROH)
   ROOH + Trypanothione ⇌ ROH + Trypanothione disulfide + H2O  (C 00001)
   Genes: lp_2323

476. R08364 (2'-Deoxyribonucleosidediphosphate+Trypanothionedisulfide+H2O<=>Ribonucleosidediphosphate+Trypanothione)
   2''-Deoxyribonucleoside diphosphate + Trypanothione disulfide + H2O ⇌ Ribonucleoside diphosphate + Trypanothione  (C 00001)
   Genes: lp_0692 or lp_0693 or lp_0694

477. R03005 (ATP+NicotinateD-ribonucleotide<=>Diphosphate+Deamino-NAD+)
   Nicotinate D-ribonucleotide + ATP ⇌ Deamino-NAD+ + Diphosphate  (C 00001)
   Genes: lp_1530

478. R03004 (Deamino-NAD++H2O<=>AMP+NicotinateD-ribonucleotide)
   Deamino-NAD+ + H2O ⇌ AMP + Nicotinate D-ribonucleotide  (C 00001)
   Genes: lp_3123 or lp_2922

479. R00189 (ATP+Deamino-NAD++Ammonia<=>AMP+Diphosphate+NAD+)
   Deamino-NAD+ + Ammonia + ATP ⇌ AMP + NAD+ + Diphosphate  (C 00001)
   Genes: lp_0566

Subsystem: Metabolic pathways